Path2Models BMID000000140366: Pentose and glucuronate interconversions
Organism: Shewanella amazonensis (strain ATCC BAA-1098 / SB2B)
4 reactions and 9 genes.
The model assigns no subsystems; reactions are grouped by the KEGG pathway of their KEGG reaction, so a group may be only a fragment of its pathway. Arrows are two-way because the pipeline did not curate directions.

- D-xylulose 5-phosphate(2-) <-> D-ribulose 5-phosphate(2-) in the intracellular. D-Ribulose-5-phosphate 3-epimerase (EC 5.1.3.1), encoded by Sama_3362 or MetaCyc_GH0T_3487_MONOMER. KEGG R01529.
- H(+) + diphosphate(3-) + UDP-D-glucose(2-) <-> H(+) + UTP (3-) + alpha-D-glucose 1-phosphate(2-) in the intracellular. UTP:alpha-D-glucose-1-phosphate uridylyltransferase (EC 2.7.7.9), encoded by Sama_2223 or MetaCyc_GH0T_2320_MONOMER. KEGG R00289.
- H2O + UDP-D-glucose(2-) + 2 NAD(+) <-> 3 H(+) + 2 NADH(2-) + UDP-alpha-D-glucuronate(3-) in the intracellular. UDP-glucose:NAD+ 6-oxidoreductase (EC 1.1.1.22), encoded by Sama_2236 or MetaCyc_GH0T_2357_MONOMER or MetaCyc_GH0T_2333_MONOMER. KEGG R00286.
- H2O + NADP(+) + 2,5-dioxopentanoate <-> 2 H(+) + 2-oxoglutarate + NADPH in the intracellular. 2,5-dioxopentanoate:NADP+ 5-oxidoreductase (EC 1.2.1.-, 1.2.1.26, 1.2.1.3), encoded by Sama_3435 or MetaCyc_GH0T_2752_MONOMER. KEGG R00264.

Genes: Sama_3362, MetaCyc_GH0T_3487_MONOMER, Sama_2223, MetaCyc_GH0T_2320_MONOMER, Sama_2236, MetaCyc_GH0T_2357_MONOMER, MetaCyc_GH0T_2333_MONOMER, Sama_3435, MetaCyc_GH0T_2752_MONOMER